Pyruvate metabolism in Saccharomyces cerevisiae S288C
Subsystem of 160422_test (tlawrence3/Tasmanian-Devil), a genome-scale metabolic model of Saccharomyces cerevisiae S288C. It holds 13 reactions and 21 genes.
The model file names no subsystems; reactions are grouped by the subsystem or pathway that their identifiers have in BiGG, VMH, KEGG or MetaCyc, so a group may be only a fragment of its pathway.

1. Acetyl CoA hydrolase  mitochondrial  irreversible, EC 3.1.2.1
   Acetyl_CoA + H2O -> Acetate + Coenzyme_A + H  (mitochondrion)
   Genes: ACH1 [YBL015W]

2. Acetyl-CoA synthetase, EC 6.2.1.1
   Acetate + ATP + Coenzyme_A -> Acetyl_CoA + AMP + Diphosphate  (cytosol)
   Genes: ACS2 [YLR153C]

3. L alanine transaminase  mitochondrial, EC 2.6.1.2
   2_Oxoglutarate + L_Alanine <-> L_Glutamate + Pyruvate  (mitochondrion)
   Genes: ALT1 [YLR089C]

4. Alcohol dehydrogenase  reverse rxn  acetaldehyde   ethanol   mitochondrial, EC 1.1.1.1, 1.1.1.71
   Acetaldehyde + H + Nicotinamide adenine dinucleotide reduced -> Ethanol + NAD+  (mitochondrion)
   Genes: ADH3 [YMR083W]

5. Aldehyde dehydrogenase  acetylaldehyde  NADP   mitochondrial, EC 1.2.1.-, 1.2.1.4, 1.2.1.5
   Acetaldehyde + H2O + NADP+ -> Acetate + 2 H + Nicotinamide adenine dinucleotide phosphate reduced  (mitochondrion)
   Genes: ALD5 [YER073W] or ALD4 [YOR374W]

6. Glycine cleavage complex  lipoamide   mitochondrial, EC 1.8.1, 1.8.1.4
   Dihydrolipoamide + NAD+ <-> H + Lipoamide + Nicotinamide adenine dinucleotide reduced  (mitochondrion)
   Genes: GCV1 [YDR019C] and GCV2 [YMR189W] and GCV3 [YAL044C] and LPD1 [YFL018C]

7. L Lactate dehydrogenase  cytosolicmitochondrial
   2 Ferricytochrome_c [mitochondrion] + L_Lactate [cytosol] -> 2 Ferrocytochrome_c [mitochondrion] + Pyruvate [cytosol]
   Genes: (CYB2 [YML054C] and CYC7 [YEL039C]) or (CYB2 [YML054C] and CYC1 [YJR048W])

8. Pyruvate decarboxylase, EC 4.1.1.1
   H + Pyruvate -> Acetaldehyde + CO2  (cytosol)
   Genes: PDC6 [YGR087C] or PDC5 [YLR134W] or PDC1 [YLR044C]

9. Alcohol dehydrogenase  reverse rxn  acetaldehyde   ethanol, EC 1.1.1.1, 1.1.1.71
   Acetaldehyde + H + Nicotinamide adenine dinucleotide reduced -> Ethanol + NAD+  (cytosol)
   Genes: ADH1 [YOL086C] or ADH4 [YGL256W] or ADH5 [YBR145W]

10. Alcohol dehydrogenase (ethanol), EC 1.1.1.1, 1.1.1.71
   Ethanol + NAD+ <-> Acetaldehyde + H + Nicotinamide adenine dinucleotide reduced  (cytosol)
   Genes: SFA1 [YDL168W]

11. Pyruvate decarboxylase  acetoin forming
   Acetaldehyde + H + Pyruvate -> R Acetoin + CO2  (cytosol)
   Genes: PDC1 [YLR044C] or PDC6 [YGR087C] or PDC5 [YLR134W]

12. Malic enzyme  NAD   mitochondrial, EC 1.1.1.38, 1.1.1.39
   L_Malate + NAD+ -> CO2 + Nicotinamide adenine dinucleotide reduced + Pyruvate  (mitochondrion)
   Genes: MAE1 [YKL029C]

13. Malic enzyme  NADP   mitochondrial, EC 1.1.1.40
   L_Malate + NADP+ -> CO2 + Nicotinamide adenine dinucleotide phosphate reduced + Pyruvate  (mitochondrion)
   Genes: MAE1 [YKL029C]